mutant_thrA (IdunBurgos/SteadierCom-Case-Studies): Transport, Outer Membrane Porin (part 1 of 2)
Organism: an organism or community that the file does not name
276 reactions and 9 genes.
The model file names no subsystems; reactions are grouped by the subsystem or pathway that their identifiers have in BiGG, VMH, KEGG or MetaCyc, so a group may be only a fragment of its pathway.

1. Meso-2,6-Diaminoheptanedioate transport via diffusion (extracellular to periplasm) (26DAHtex)
   Meso-2,6-Diaminoheptanedioate [extracellular space] <=> Meso-2,6-Diaminoheptanedioate [periplasm]
   Genes: phoE or ompF or ompN or ompC

2. 3-hydroxycinnamic acid transport via diffusion (extracellular to periplasm) (HCINNMtex)
   3-hydroxycinnamic acid [extracellular space] <=> 3-hydroxycinnamic acid [periplasm]
   Genes: phoE or ompF or ompN or ompC

3. 3-(3-hydroxyphenyl)propionate transport via diffusion (extracellular to periplasm) (HPPPNtex)
   3-(3-hydroxy-phenyl)propionate [extracellular space] <=> 3-(3-hydroxy-phenyl)propionate [periplasm]
   Genes: ompF or ompN or ompC or phoE

4. Acetate transport via diffusion (extracellular to periplasm) (ACtex)
   Acetate [extracellular space] <=> Acetate [periplasm]
   Genes: phoE or ompF or ompN or ompC

5. Acetaldehyde transport via diffusion (extracellular to periplasm) (ACALDtex)
   Acetaldehyde [extracellular space] <=> Acetaldehyde [periplasm]
   Genes: phoE or ompF or ompN or ompC

6. N-acetyl-D-mannosamine transport via diffusion (extracellular to periplasm) (ACMANAtex)
   N-Acetyl-D-mannosamine [extracellular space] <=> N-Acetyl-D-mannosamine [periplasm]
   Genes: ompC or phoE or ompF or ompN

7. N-acetylmuramate transport via diffusion (extracellular to periplasm) (ACMUMtex)
   N-Acetylmuramate [extracellular space] => N-Acetylmuramate [periplasm]
   Genes: phoE or ompF or ompN or ompC

8. L-glutamate transport via diffusion (extracellular to periplasm) (GLUtex)
   L-Glutamate [extracellular space] <=> L-Glutamate [periplasm]
   Genes: phoE or ompF or ompN or ompC

9. Glycine transport via diffusion (extracellular to periplasm) (GLYtex)
   Glycine [extracellular space] <=> Glycine [periplasm]
   Genes: phoE or ompF or ompN or ompC

10. Glyceraldehyde transport via diffusion (extracellular to periplasm) (GLYALDtex)
   D-Glyceraldehyde [extracellular space] <=> D-Glyceraldehyde [periplasm]
   Genes: phoE or ompF or ompN or ompC

11. Glycine betaine transport via diffusion (extracellular to periplasm) (GLYBtex)
   Glycine betaine [extracellular space] <=> Glycine betaine [periplasm]
   Genes: phoE or ompF or ompN or ompC

12. Glycerol transport via diffusion (extracellular to periplasm) (GLYCtex)
   Glycerol [extracellular space] <=> Glycerol [periplasm]
   Genes: phoE or ompF or ompN or ompC

13. Glycerol-3-phosphate transport via diffusion (extracellular to periplasm) (GLYC3Ptex)
   Glycerol 3-phosphate [extracellular space] <=> Glycerol 3-phosphate [periplasm]
   Genes: phoE or ompF or ompN or ompC

14. Glycolate transport via diffusion (extracellular to periplasm) (GLYCLTtex)
   Glycolate [extracellular space] <=> Glycolate [periplasm]
   Genes: phoE or ompF or ompN or ompC

15. GTP transport via diffusion (extracellular to periplasm) (GTPtex)
   GTP [extracellular space] <=> GTP [periplasm]
   Genes: ompN or ompC or phoE or ompF

16. Proton transport via diffusion (extracellular to periplasm) (Htex)
   H+ [extracellular space] <=> H+ [periplasm]
   Genes: phoE or ompF or ompN or ompC

17. Hydrogen transport via diffusion (extracellular to periplasm) (H2tex)
   Hydrogen [extracellular space] <=> Hydrogen [periplasm]
   Genes: phoE or ompF or ompN or ompC

18. H2O transport via diffusion (extracellular to periplasm) (H2Otex)
   H2O [extracellular space] <=> H2O [periplasm]
   Genes: ompL or spontaneous or ompG or ompA or ompC or phoE or ompN or ompF

19. 1,5-Diaminopentane transport via diffusion (extracellular to periplasm) (DAPtex)
   1,5-Diaminopentane [extracellular space] <=> 1,5-Diaminopentane [periplasm]
   Genes: phoE or ompF or ompN or ompC

20. (S)-Propane-1,2-diol transport via diffusion (extracellular to periplasm) (12PPDStex)
   (S)-Propane-1,2-diol [extracellular space] <=> (S)-Propane-1,2-diol [periplasm]
   Genes: phoE or ompF or ompN or ompC

21. 2-dehydro-3-deoxy-D-gluconate transport via diffusion (extracellular to periplasm) (DDGLCNtex)
   2-Dehydro-3-deoxy-D-gluconate [extracellular space] <=> 2-Dehydro-3-deoxy-D-gluconate [periplasm]
   Genes: phoE or ompF or ompN or ompC

22. D-galacturonate transport via diffusion (extracellular to periplasm) (GALURtex)
   D-Galacturonate [extracellular space] <=> D-Galacturonate [periplasm]
   Genes: phoE or ompF or ompN or ompC

23. D-galactose transport via diffusion (extracellular to periplasm) (GALtex)
   D-Galactose [extracellular space] <=> D-Galactose [periplasm]
   Genes: phoE or ompF or ompN or ompC

24. D-galactarte transport via diffusion (extracellular to periplasm) (GALCTtex)
   D-Galactarate [extracellular space] <=> D-Galactarate [periplasm]
   Genes: phoE or ompF or ompN or ompC

25. D-galactonate transport via diffusion (extracellular to periplasm) (GALCTNtex)
   D-Galactonate [extracellular space] <=> D-Galactonate [periplasm]
   Genes: phoE or ompF or ompN or ompC

26. Galactitol transport via diffusion (extracellular to periplasm) (GALTtex)
   Galactitol [extracellular space] <=> Galactitol [periplasm]
   Genes: phoE or ompF or ompN or ompC

27. D-glucosamine transport via diffusion (extracellular to periplasm) (GAMtex)
   D-Glucosamine [extracellular space] <=> D-Glucosamine [periplasm]
   Genes: phoE or ompF or ompN or ompC

28. Gamma-butyrobetaine transport via diffusion (extracellular to periplasm) (GBBTNtex)
   Gamma-butyrobetaine [extracellular space] <=> Gamma-butyrobetaine [periplasm]
   Genes: phoE or ompF or ompN or ompC

29. Indole transport via diffusion (extracellular to periplasm) (INDOLEtex)
   Indole [extracellular space] <=> Indole [periplasm]
   Genes: phoE or ompF or ompN or ompC

30. L-lactate transport via diffusion (extracellular to periplasm) (L_LACtex)
   L-Lactate [extracellular space] <=> L-Lactate [periplasm]
   Genes: ompF or ompN or ompC or phoE

31. L-histidine transport via diffusion (extracellular to periplasm) (HIStex)
   L-Histidine [extracellular space] <=> L-Histidine [periplasm]
   Genes: phoE or ompF or ompN or ompC

32. Hexanoate transport via diffusion (extracellular to periplasm) (HXAtex)
   Hexanoate (n-C6:0) [extracellular space] <=> Hexanoate (n-C6:0) [periplasm]
   Genes: phoE or ompF or ompN or ompC

33. Hypoxanthine transport via diffusion (extracellular to periplasm) (HYXNtex)
   Hypoxanthine [extracellular space] <=> Hypoxanthine [periplasm]
   Genes: ompC or phoE or ompF or ompN

34. L-idonate transport via diffusion (extracellular to periplasm) (IDONtex)
   L-Idonate [extracellular space] <=> L-Idonate [periplasm]
   Genes: phoE or ompF or ompN or ompC

35. L-isoleucine transport via diffusion (extracellular to periplasm) (ILEtex)
   L-Isoleucine [extracellular space] <=> L-Isoleucine [periplasm]
   Genes: phoE or ompF or ompN or ompC

36. Inositol transport via diffusion (extracellular to periplasm) (INSTtex)
   Myo-Inositol [extracellular space] <=> Myo-Inositol [periplasm]
   Genes: phoE or ompF or ompN or ompC

37. Potassium transport via diffusion (extracellular to periplasm) (Ktex)
   Potassium [extracellular space] <=> Potassium [periplasm]
   Genes: phoE or ompF or ompN or ompC

38. D-glucarate transport via diffusion (extracellular to periplasm) (GLCRtex)
   D-Glucarate [extracellular space] <=> D-Glucarate [periplasm]
   Genes: phoE or ompF or ompN or ompC

39. D-gluconate transport via diffusion (extracellular to periplasm) (GLCNtex)
   D-Gluconate [extracellular space] <=> D-Gluconate [periplasm]
   Genes: phoE or ompF or ompN or ompC

40. D-glucuronat transport via diffusion (extracellular to periplasm) (GLCURtex)
   D-Glucuronate [extracellular space] <=> D-Glucuronate [periplasm]
   Genes: phoE or ompF or ompN or ompC

41. L-glutamine transport via diffusion (extracellular to periplasm) (GLNtex)
   L-Glutamine [extracellular space] <=> L-Glutamine [periplasm]
   Genes: ompF or ompN or ompC or phoE

42. Oxygen transport via diffusion (extracellular to periplasm) (O2tex)
   O2 [extracellular space] <=> O2 [periplasm]
   Genes: phoE or ompF or ompN or ompC

43. Octanoate transport via diffusion (extracellular to periplasm) (OCTAtex)
   Octanoate (n-C8:0) [extracellular space] <=> Octanoate (n-C8:0) [periplasm]
   Genes: phoE or ompF or ompN or ompC

44. D-lactate transport via diffusion (extracellular to periplasm) (D_LACtex)
   D-Lactate [extracellular space] <=> D-Lactate [periplasm]
   Genes: phoE or ompF or ompN or ompC

45. Ornithine transport via diffusion (extracellular to periplasm) (ORNtex)
   Ornithine [extracellular space] <=> Ornithine [periplasm]
   Genes: phoE or ompF or ompN or ompC

46. Fructoselysine transporter via diffusion (extracellular) (FRULYStex)
   Fructoselysine [extracellular space] <=> Fructoselysine [periplasm]
   Genes: phoE or ompF or ompN or ompC

47. Glucose transport via diffusion (extracellular to periplasm) (GLCtex_copy1)
   D-Glucose [extracellular space] => D-Glucose [periplasm]
   Genes: lamB

48. L-aspartate transport via diffusion (extracellular to periplasm) (ASPtex)
   L-Aspartate [extracellular space] <=> L-Aspartate [periplasm]
   Genes: phoE or ompF or ompN or ompC

49. L-phenylalanine transport via diffusion (extracellular to periplasm) (PHEtex)
   L-Phenylalanine [extracellular space] <=> L-Phenylalanine [periplasm]
   Genes: phoE or ompF or ompN or ompC

50. Phosphate transport via diffusion (extracellular to periplasm) (PItex)
   Phosphate [extracellular space] <=> Phosphate [periplasm]
   Genes: phoE or ompF or ompN or ompC

51. L-rhamnose transport via diffusion (extracellular to periplasm) (RMNtex)
   L-Rhamnose [extracellular space] <=> L-Rhamnose [periplasm]
   Genes: phoE or ompC or ompF or ompN

52. Lactose transport via diffusion (extracellular to periplasm) (LCTStex)
   Lactose [extracellular space] <=> Lactose [periplasm]
   Genes: phoE or ompF or ompN or ompC

53. L-leucine transport via diffusion (extracellular to periplasm) (LEUtex)
   L-Leucine [extracellular space] <=> L-Leucine [periplasm]
   Genes: phoE or ompF or ompN or ompC

54. L-lysine transport via diffusion (extracellular to periplasm) (LYStex)
   L-Lysine [extracellular space] <=> L-Lysine [periplasm]
   Genes: phoE or ompF or ompN or ompC

55. L-Lyxose transport via diffusion (extracellular to periplasm) (LYXtex)
   L-Lyxose [extracellular space] <=> L-Lyxose [periplasm]
   Genes: phoE or ompF or ompN or ompC

56. D-mannose transport via diffusion (extracellular to periplasm) (MANtex)
   D-Mannose [extracellular space] <=> D-Mannose [periplasm]
   Genes: phoE or ompF or ompN or ompC

57. Mannose 6-phosphate transport via diffusion (extracellular to periplasm) (MAN6Ptex)
   D-Mannose 6-phosphate [extracellular space] <=> D-Mannose 6-phosphate [periplasm]
   Genes: ompC or phoE or ompF or ompN

58. Melibiose transport via diffusion (extracellular to periplasm) (MELIBtex)
   Melibiose [extracellular space] <=> Melibiose [periplasm]
   Genes: phoE or ompF or ompN or ompC

59. Dimethyl sulfoxide transport via diffusion (extracellular to periplasm) (DMSOtex)
   Dimethyl sulfoxide [extracellular space] <=> Dimethyl sulfoxide [periplasm]
   Genes: phoE or ompF or ompN or ompC

60. D-fructose transport via diffusion (extracellular to periplasm) (FRUtex)
   D-Fructose [extracellular space] <=> D-Fructose [periplasm]
   Genes: phoE or ompF or ompN or ompC

61. L-fucose transport via diffusion (extracellular to periplasm) (FUCtex)
   L-Fucose [extracellular space] <=> L-Fucose [periplasm]
   Genes: phoE or ompF or ompN or ompC

62. Fumarate transport via diffusion (extracellular to periplasm) (FUMtex)
   Fumarate [extracellular space] <=> Fumarate [periplasm]
   Genes: phoE or ompF or ompN or ompC

63. Iron (II) transport via diffusion (extracellular to periplasm) (FE2tex)
   Fe2+ [extracellular space] <=> Fe2+ [periplasm]
   Genes: ompN or ompC or phoE or ompF

64. NMN transport via diffusion (extracellular to periplasm) (NMNtex)
   NMN [extracellular space] <=> NMN [periplasm]
   Genes: phoE or ompF or ompN or ompC

65. Nitrite transport via diffusion (extracellular to periplasm) (NO2tex)
   Nitrite [extracellular space] <=> Nitrite [periplasm]
   Genes: phoE or ompF or ompN or ompC

66. 23cAMP transport via diffusion (extracellular to periplasm) (23CAMPtex)
   2',3'-Cyclic AMP [extracellular space] <=> 2',3'-Cyclic AMP [periplasm]
   Genes: phoE or ompF or ompN or ompC

67. 23cCMP transport via diffusion (extracellular to periplasm) (23CCMPtex)
   2',3'-Cyclic CMP [extracellular space] <=> 2',3'-Cyclic CMP [periplasm]
   Genes: phoE or ompF or ompN or ompC

68. 23cUMP transport via diffusion (extracellular to periplasm) (23CUMPtex)
   2',3'-Cyclic UMP [extracellular space] <=> 2',3'-Cyclic UMP [periplasm]
   Genes: phoE or ompF or ompN or ompC

69. 23cGMP transport via diffusion (extracellular to periplasm) (23CGMPtex)
   2',3'-Cyclic GMP [extracellular space] <=> 2',3'-Cyclic GMP [periplasm]
   Genes: phoE or ompF or ompN or ompC

70. 3AMP transport via diffusion (extracellular to periplasm) (3AMPtex)
   3 AMP [extracellular space] <=> 3 AMP [periplasm]
   Genes: phoE or ompF or ompN or ompC

71. 3CMP transport via diffusion (extracellular to periplasm) (3CMPtex)
   3 CMP [extracellular space] <=> 3 CMP [periplasm]
   Genes: phoE or ompF or ompN or ompC

72. GDP transport via diffusion (extracellular to periplasm) (GDPtex)
   GDP [extracellular space] <=> GDP [periplasm]
   Genes: ompF or ompN or ompC or phoE

73. Trimethylamine transport via diffusion (extracellular to periplasm) (TMAtex)
   Trimethylamine [extracellular space] <=> Trimethylamine [periplasm]
   Genes: phoE or ompF or ompN or ompC

74. Trimethylamine N-oxide transport via diffusion (extracellular to periplasm) (TMAOtex)
   Trimethylamine N-oxide [extracellular space] <=> Trimethylamine N-oxide [periplasm]
   Genes: phoE or ompF or ompN or ompC

75. Trehalose transport via diffusion (extracellular to periplasm) (TREtex)
   Trehalose [extracellular space] <=> Trehalose [periplasm]
   Genes: phoE or ompF or ompN or ompC

76. L-tryptophan transport via diffusion (extracellular to periplasm) (TRPtex)
   L-Tryptophan [extracellular space] <=> L-Tryptophan [periplasm]
   Genes: phoE or ompF or ompN or ompC

77. Pantothenate transport via diffusion (extracellular to periplasm) (PNTOtex)
   (R)-Pantothenate [extracellular space] <=> (R)-Pantothenate [periplasm]
   Genes: phoE or ompF or ompN or ompC

78. Thiosulfate transport via diffusion (extracellular to periplasm) (TSULtex)
   Thiosulfate [extracellular space] <=> Thiosulfate [periplasm]
   Genes: phoE or ompF or ompN or ompC

79. L-tyrosine transport via diffusion (extracellular to periplasm) (TYRtex)
   L-Tyrosine [extracellular space] <=> L-Tyrosine [periplasm]
   Genes: phoE or ompF or ompN or ompC

80. Uracil transport via diffusion (extracellular to periplasm) (URAtex)
   Uracil [extracellular space] <=> Uracil [periplasm]
   Genes: phoE or ompF or ompN or ompC

81. Urea transport via diffusion (extracellular to periplasm) (UREAtex)
   Urea [extracellular space] <=> Urea [periplasm]
   Genes: phoE or ompF or ompN or ompC

82. Ethanesulfonate transport via diffusion (extracellular to periplasm) (ETHSO3tex)
   Ethanesulfonate [extracellular space] <=> Ethanesulfonate [periplasm]
   Genes: phoE or ompF or ompN or ompC

83. Butanesulfonate transport via diffusion (extracellular to periplasm) (BUTSO3tex)
   Butanesulfonate [extracellular space] <=> Butanesulfonate [periplasm]
   Genes: phoE or ompF or ompN or ompC

84. Lipoate transport via diffusion (extracellular to periplasm) (LIPOtex)
   Lipoate [extracellular space] <=> Lipoate [periplasm]
   Genes: ompN or ompC or ompF or phoE

85. L-valine transport via diffusion (extracellular to periplasm) (VALtex)
   L-Valine [extracellular space] <=> L-Valine [periplasm]
   Genes: phoE or ompF or ompN or ompC

86. Xanthine transport via diffusion (extracellular to periplasm) (XANtex)
   Xanthine [extracellular space] <=> Xanthine [periplasm]
   Genes: phoE or ompF or ompN or ompC

87. D-xylose transport via diffusion (extracellular to periplasm) (XYLtex)
   D-Xylose [extracellular space] <=> D-Xylose [periplasm]
   Genes: phoE or ompF or ompN or ompC

88. 3-phenylpropionate transport via diffusion (extracellular to periplasm) (PPPNtex)
   Phenylpropanoate [extracellular space] <=> Phenylpropanoate [periplasm]
   Genes: phoE or ompF or ompN or ompC

89. 4-aminobutyrate transport via diffusion (extracellular to periplasm) (ABUTtex)
   4-Aminobutanoate [extracellular space] <=> 4-Aminobutanoate [periplasm]
   Genes: phoE or ompF or ompN or ompC

90. Phosphonate transport via diffusion (extracellular to periplasm) (PPTtex)
   Phosphonate [extracellular space] <=> Phosphonate [periplasm]
   Genes: phoE or ompF or ompN or ompC

91. Beta D-galactose transport via diffusion (extracellular to periplasm) (GALBDtex)
   Beta D-Galactose [extracellular space] <=> Beta D-Galactose [periplasm]
   Genes: ompC or phoE or ompF or ompN

92. Putrescine transport via diffusion (extracellular to periplasm) (PTRCtex)
   Putrescine [extracellular space] <=> Putrescine [periplasm]
   Genes: phoE or ompF or ompN or ompC

93. Pyruvate transport via diffusion (extracellular to periplasm) (PYRtex)
   Pyruvate [extracellular space] <=> Pyruvate [periplasm]
   Genes: phoE or ompF or ompN or ompC

94. Sulfoaceate transport via diffusion (extracellular to periplasm) (SULFACtex)
   Sulfoacetate [extracellular space] <=> Sulfoacetate [periplasm]
   Genes: ompN or ompC or phoE or ompF

95. D-serine transport via diffusion (extracellular to periplasm) (DSERtex)
   D-Serine [extracellular space] <=> D-Serine [periplasm]
   Genes: phoE or ompF or ompN or ompC

96. L-serine transport via diffusion (extracellular to periplasm) (SERtex)
   L-Serine [extracellular space] <=> L-Serine [periplasm]
   Genes: phoE or ompF or ompN or ompC

97. Nitric oxide transport via diffusion (extracellular to periplasm) (NOtex)
   Nitric oxide [extracellular space] <=> Nitric oxide [periplasm]
   Genes: phoE or ompF or ompN or ompC

98. Nitrious oxide transport via diffusion (extracellular to periplasm) (N2Otex)
   Nitrous oxide [extracellular space] <=> Nitrous oxide [periplasm]
   Genes: phoE or ompF or ompN or ompC

99. Phenethylamine transport via diffusion (extracellular to periplasm) (PEAMNtex)
   Phenethylamine [extracellular space] <=> Phenethylamine [periplasm]
   Genes: phoE or ompF or ompN or ompC

100. Phenethylacetaldehyde transport via diffusion (extracellular to periplasm) (PACALDtex)
   Phenylacetaldehyde [extracellular space] <=> Phenylacetaldehyde [periplasm]
   Genes: phoE or ompF or ompN or ompC

101. N-acetyl-D-galactosamine 1-phosphate transport via diffusion (extracellular to periplasm) (ACGAL1Ptex)
   N-Acetyl-D-galactosamine 1-phosphate [extracellular space] <=> N-Acetyl-D-galactosamine 1-phosphate [periplasm]
   Genes: phoE or ompF or ompN or ompC

102. N-acetyl-D-galactosamine transport via diffusion (extracellular to periplasm) (ACGALtex)
   N-Acetyl-D-galactosamine [extracellular space] <=> N-Acetyl-D-galactosamine [periplasm]
   Genes: phoE or ompF or ompN or ompC

103. D-glucuronate 1-phosphate transport via diffusion (extracellular to periplasm) (GLCUR1Ptex)
   D-Glucuronate 1-phosphate [extracellular space] <=> D-Glucuronate 1-phosphate [periplasm]
   Genes: phoE or ompF or ompN or ompC

104. UDP-D-glucuronate transport via diffusion (extracellular to periplasm) (UDPGLCURtex)
   UDP-D-glucuronate [extracellular space] <=> UDP-D-glucuronate [periplasm]
   Genes: phoE or ompF or ompN or ompC

105. Isethionate transport via diffusion (extracellular to periplasm) (ISETACtex)
   Isethionic acid [extracellular space] <=> Isethionic acid [periplasm]
   Genes: phoE or ompF or ompN or ompC

106. UDPglucose transport via diffusion (extracellular to periplasm) (UDPGtex)
   UDPglucose [extracellular space] <=> UDPglucose [periplasm]
   Genes: phoE or ompF or ompN or ompC

107. UDPgalactose transport via diffusion (extracellular to periplasm) (UDPGALtex)
   UDPgalactose [extracellular space] <=> UDPgalactose [periplasm]
   Genes: ompF or ompN or ompC or phoE

108. N-acetyl-D-glucosamine 1-phosphate transport via diffusion (extracellular to periplasm) (ACGAM1Ptex)
   N-Acetyl-D-glucosamine 1-phosphate [extracellular space] <=> N-Acetyl-D-glucosamine 1-phosphate [periplasm]
   Genes: phoE or ompF or ompN or ompC

109. UDP-N-acetyl-D-glucosamine transport via diffusion (extracellular to periplasm) (UACGAMtex)
   UDP-N-acetyl-D-glucosamine [extracellular space] <=> UDP-N-acetyl-D-glucosamine [periplasm]
   Genes: phoE or ompF or ompN or ompC

110. UDP-N-acetyl-D-galactosamine transport via diffusion (extracellular to periplasm) (UDPACGALtex)
   UDP-N-acetyl-D-galactosamine [extracellular space] <=> UDP-N-acetyl-D-galactosamine [periplasm]
   Genes: phoE or ompF or ompN or ompC

111. Cyanide transport via diffusion (extracellular to periplasm) (CYANtex)
   Hydrogen cyanide [extracellular space] <=> Hydrogen cyanide [periplasm]
   Genes: phoE or ompF or ompN or ompC

112. Sulfite transport via diffusion (extracellular to periplasm) (SO3tex)
   Sulfite [extracellular space] <=> Sulfite [periplasm]
   Genes: phoE or ompF or ompN or ompC

113. Thiocyanate transport via diffusion (extracellular to periplasm) (TCYNTtex)
   Thiocyanate [extracellular space] <=> Thiocyanate [periplasm]
   Genes: phoE or ompF or ompN or ompC

114. L-methionine S-oxide diffusion (extracellular) (METSOX1tex)
   L-Methionine Sulfoxide [extracellular space] <=> L-Methionine Sulfoxide [periplasm]
   Genes: phoE or ompF or ompN or ompC

115. L-methionine R-oxide diffusion (extracellular) (METSOX2tex)
   L-methionine-R-sulfoxide [extracellular space] <=> L-methionine-R-sulfoxide [periplasm]
   Genes: phoE or ompF or ompN or ompC

116. 3UMP transport via diffusion (extracellular to periplasm) (3UMPtex)
   3 UMP [extracellular space] <=> 3 UMP [periplasm]
   Genes: phoE or ompF or ompN or ompC

117. Methanesulfonate transport via diffusion (extracellular to periplasm) (MSO3tex)
   Methanesulfonate [extracellular space] <=> Methanesulfonate [periplasm]
   Genes: phoE or ompF or ompN or ompC

118. 3GMP transport via diffusion (extracellular to periplasm) (3GMPtex)
   Guanosine 3 phosphate [extracellular space] <=> Guanosine 3 phosphate [periplasm]
   Genes: phoE or ompF or ompN or ompC

119. Sulfate transport via diffusion (extracellular to periplasm) (SO4tex)
   Sulfate [extracellular space] <=> Sulfate [periplasm]
   Genes: phoE or ompF or ompN or ompC

120. Dopamine transport via diffusion (extracellular to periplasm) (DOPAtex)
   Dopamine [extracellular space] <=> Dopamine [periplasm]
   Genes: phoE or ompF or ompN or ompC

121. 4-hydroxyphenylacetaldehyde transport via diffusion (extracellular to periplasm) (4HOXPACDtex)
   4-Hydroxyphenylacetaldehyde [extracellular space] <=> 4-Hydroxyphenylacetaldehyde [periplasm]
   Genes: phoE or ompF or ompN or ompC

122. Spermidine transport via diffusion (extracellular to periplasm) (SPMDtex)
   Spermidine [extracellular space] <=> Spermidine [periplasm]
   Genes: ompC or phoE or ompF or ompN

123. Ethanolamine transport via diffusion (extracellular) (ETHAtex)
   Ethanolamine [extracellular space] <=> Ethanolamine [periplasm]
   Genes: phoE or ompF or ompN or ompC

124. Glycerophosphserine transport via diffusion (extracellular to periplasm) (G3PStex)
   Glycerophosphoserine [extracellular space] <=> Glycerophosphoserine [periplasm]
   Genes: phoE or ompF or ompN or ompC

125. Succinate transport via diffusion (extracellular to periplasm) (SUCCtex)
   Succinate [extracellular space] <=> Succinate [periplasm]
   Genes: phoE or ompF or ompN or ompC

126. Sucrose transport transport via diffusion (extracellular to periplasm) (SUCRtex)
   Sucrose [extracellular space] <=> Sucrose [periplasm]
   Genes: phoE or ompF or ompN or ompC

127. Glycerol-2-phosphate transport via diffusion (extracellular to periplasm) (GLYC2Ptex)
   Glycerol 2-phosphate [extracellular space] <=> Glycerol 2-phosphate [periplasm]
   Genes: phoE or ompF or ompN or ompC

128. Phospho-L-serine transport via diffusion (extracellular to periplasm) (PSERtex)
   O-Phospho-L-serine [extracellular space] <=> O-Phospho-L-serine [periplasm]
   Genes: phoE or ompF or ompN or ompC

129. Tartrate transport via diffusion (extracellular to periplasm) (TARTRtex)
   L-tartrate [extracellular space] <=> L-tartrate [periplasm]
   Genes: phoE or ompF or ompN or ompC

130. Ribose 5-phosphate transport via diffusion (extracellular to periplasm) (R5Ptex)
   Alpha-D-Ribose 5-phosphate [extracellular space] <=> Alpha-D-Ribose 5-phosphate [periplasm]
   Genes: phoE or ompF or ompN or ompC

131. Phospho-L-threonine transport via diffusion (extracellular to periplasm) (THRPtex)
   L-Threonine O-3-phosphate [extracellular space] <=> L-Threonine O-3-phosphate [periplasm]
   Genes: phoE or ompF or ompN or ompC

132. Phopho-L-tyrosine transport via diffusion (extracellular to periplasm) (TYRPtex)
   Phosphotyrosine [extracellular space] <=> Phosphotyrosine [periplasm]
   Genes: phoE or ompF or ompN or ompC

133. Taurine transport via diffusion (extracellular to periplasm) (TAURtex)
   Taurine [extracellular space] <=> Taurine [periplasm]
   Genes: phoE or ompF or ompN or ompC

134. L-threonine transport via diffusion (extracellular to periplasm) (THRtex)
   L-Threonine [extracellular space] <=> L-Threonine [periplasm]
   Genes: phoE or ompF or ompN or ompC

135. Thymidine transport via diffusion (extracellular to periplasm) (THMDtex)
   Thymidine [extracellular space] <=> Thymidine [periplasm]
   Genes: phoE or ompF or ompN or ompC

136. Citrate transport via diffusion (extracellular to periplasm) (CITtex)
   Citrate [extracellular space] <=> Citrate [periplasm]
   Genes: phoE or ompF or ompN or ompC

137. N-Acetyl-D-glucosamine transport via diffusion (extracellular to periplasm) (ACGAtex)
   N-Acetyl-D-glucosamine [extracellular space] <=> N-Acetyl-D-glucosamine [periplasm]
   Genes: phoE or ompF or ompN or ompC

138. D-methionine transport via diffusion (extracellular to periplasm) (METDtex)
   D-Methionine [extracellular space] <=> D-Methionine [periplasm]
   Genes: phoE or ompF or ompN or ompC